# Cardiolipin Biosynthesis CL(18:1(11Z)/18:2(9Z,12Z)/18:1(9Z)/22:5(7Z,10Z,13Z,16Z,19Z)) (SMP0028685, PW029562)

Organism: Homo sapiens
Category: Metabolic

## Summary
Cardiolipin (CL) is an important component of the inner mitochondrial membrane where it constitutes about 20% of the total lipid composition. It is essential for the optimal function of numerous enzymes that are involved in mitochondrial energy metabolism. (Wikipedia) Cardiolipin biosynthesis occurs mainly in the mitochondria, but there also exists an alternative synthesis route for CDP-diacylglycerol that takes place in the endoplasmic reticulum. This second route may supplement this pathway. All membrane-localized enzymes are coloured dark green in the image. First, dihydroxyacetone phosphate (or glycerone phosphate) from glycolysis is used by the cytosolic enzyme glycerol-3-phosphate dehydrogenase [NAD(+)] to synthesize sn-glycerol 3-phosphate. Second, the mitochondrial outer membrane enzyme glycerol-3-phosphate acyltransferase esterifies an acyl-group to the sn-1 position of sn-glycerol 3-phosphate to form 1-acyl-sn-glycerol 3-phosphate (lysophosphatidic acid or LPA). Third, the enzyme 1-acyl-sn-glycerol-3-phosphate acyltransferase converts LPA into phosphatidic acid (PA or 1,2-diacyl-sn-glycerol 3-phosphate) by esterifying an acyl-group to the sn-2 position of the glycerol backbone. PA is then transferred to the inner mitochondrial membrane to continue cardiolipin synthesis. Fourth, magnesium-dependent phosphatidate cytidylyltransferase catalyzes the conversion of PA into CDP-diacylglycerol. Fifth, CDP-diacylglycerol--glycerol-3-phosphate 3-phosphatidyltransferase synthesizes phosphatidylglycerophosphate (PGP). Sixth, phosphatidylglycerophosphatase and protein-tyrosine phosphatase dephosphorylates PGP to form phosphatidylglycerol (PG). Last, cardiolipin synthase catalyzes the synthesis of cardiolipin by transferring a phosphatidyl group from a second CDP-diacylglycerol to PG. It requires a divalent metal cation cofactor.

## Reactions
1. NADH + Dihydroxyacetone phosphate + Hydrogen Ion => NAD + Glycerol 3-phosphate; catalyst: Glycerol-3-phosphate dehydrogenase [NAD(+)], cytoplasmic (GPD1)
2. Glycerol 3-phosphate + cis-Vaccenoyl-CoA => Coenzyme A + LPA(18:1(11Z)/0:0); catalyst: Glycerol-3-phosphate acyltransferase 1, mitochondrial (GPAM)
3. Linoleoyl-CoA + LPA(18:1(11Z)/0:0) => Coenzyme A + PA(18:1(11Z)/18:2(9Z,12Z)); catalyst: 1-acyl-sn-glycerol-3-phosphate acyltransferase epsilon (AGPAT5)
4. PA(18:1(11Z)/18:2(9Z,12Z)) + Cytidine triphosphate => CDP-DG(18:1(11Z)/18:2(9Z,12Z)) + Pyrophosphate; catalyst: Phosphatidate cytidylyltransferase 2 (CDS2); EC 2.7.7.41
5. CDP-DG(18:1(11Z)/18:2(9Z,12Z)) + Glycerol 3-phosphate => Cytidine monophosphate + PGP(18:1(11Z)/18:2(9Z,12Z)); catalyst: CDP-diacylglycerol--glycerol-3-phosphate 3-phosphatidyltransferase, mitochondrial (PGS1); EC 2.7.8.5
6. PGP(18:1(11Z)/18:2(9Z,12Z)) + Water => PG(18:1(11Z)/18:2(9Z,12Z)) + Phosphate; catalyst: Phosphatidylglycerophosphatase and protein-tyrosine phosphatase 1 (PTPMT1)
7. CDP-DG(18:1(9Z)/22:5(7Z,10Z,13Z,16Z,19Z)) + PG(18:1(11Z)/18:2(9Z,12Z)) => Cytidine monophosphate + CL(18:1(11Z)/18:2(9Z,12Z)/18:1(9Z)/22:5(7Z,10Z,13Z,16Z,19Z)); catalyst: Cardiolipin synthase (CRLS1)

## Linked pathways
Glycolysis via Dihydroxyacetone phosphate

## Proteins
Phosphatidate cytidylyltransferase 2 (CDS2, O95674); Cardiolipin synthase (CRLS1, Q9UJA2); CDP-diacylglycerol--glycerol-3-phosphate 3-phosphatidyltransferase, mitochondrial (PGS1, Q32NB8); Glycerol-3-phosphate acyltransferase 1, mitochondrial (GPAM, Q9HCL2); Glycerol-3-phosphate dehydrogenase [NAD(+)], cytoplasmic (GPD1, P21695); Phosphatidylglycerophosphatase and protein-tyrosine phosphatase 1 (PTPMT1, Q8WUK0); 1-acyl-sn-glycerol-3-phosphate acyltransferase epsilon (AGPAT5, Q9NUQ2)

## Metabolites
CDP-DG(18:1(11Z)/18:2(9Z,12Z)); CDP-DG(18:1(9Z)/22:5(7Z,10Z,13Z,16Z,19Z)); CL(18:1(11Z)/18:2(9Z,12Z)/18:1(9Z)/22:5(7Z,10Z,13Z,16Z,19Z)); Coenzyme A; Cytidine monophosphate; Cytidine triphosphate; Dihydroxyacetone phosphate; Glycerol 3-phosphate; Hydrogen Ion; LPA(18:1(11Z)/0:0); Linoleoyl-CoA; NAD; NADH; PA(18:1(11Z)/18:2(9Z,12Z)); PG(18:1(11Z)/18:2(9Z,12Z)); PGP(18:1(11Z)/18:2(9Z,12Z)); Phosphate; Pyrophosphate; Water; cis-Vaccenoyl-CoA

## References
PMID 16678169, PMID 21173190, PMID 22409430, PMID 18238778, PMID 16460752, PMID 24549054, PMID 7772607, PMID 14702039, PMID 17974005